Phenylalanine, tyrosine and tryptophan biosynthesis in [Clostridium] citroniae (metagenomic species pangenome msp_0713)
Subsystem of Gut microbiome atlas model msp_0713, a genome-scale metabolic model of [Clostridium] citroniae (metagenomic species pangenome msp_0713). It holds 17 reactions.
The model file names no subsystems; reactions are grouped by the subsystem or pathway that their identifiers have in BiGG, VMH, KEGG or MetaCyc, so a group may be only a fragment of its pathway.

1. L-Serine hydro-lyase (adding indoleglycerol-phosphate), EC 4.2.1.20
   L-Serine + indol → H2O + L-Tryptophan  (cytosol)

2. L-Arogenate hydro-lyase (decarboxylating), EC 4.2.1.51, 4.2.1.91
   H+ + Pretyrosine → H2O + CO2 + L-Phenylalanine  (cytosol)

3. Phosphoenolpyruvate:D-erythrose-4-phosphate, EC 2.5.1.54, 4.1.2.15
   H2O + Phosphoenolpyruvate + D-Erythrose4-phosphate → Phosphate + H+ + DAHP  (cytosol)

4. 2-Dehydro-3-deoxy-D-arabino-heptonate 7-phosphate phosphate-lyase, EC 4.2.3.4, 4.6.1.3
   DAHP → Phosphate + H+ + 5-Dehydroquinate  (cytosol)

5. 3-Dehydroquinate hydro-lyase, EC 4.2.1.10
   5-Dehydroquinate → H2O + 3-Dehydroshikimate  (cytosol)

6. Shikimate:NADP+ 5-oxidoreductase, EC 1.1.1.25, 1.1.1.282
   NADP + Shikimate ⇌ NADPH + H+ + 3-Dehydroshikimate  (cytosol)

7. (1S,2R)-1-C-(indol-3-yl)glycerol 3-phosphate, EC 4.1.2.8, 4.2.1.20
   Glyceraldehyde3-phosphate + indol → Indoleglycerol phosphate  (cytosol)

8. ATP:shikimate 3-phosphotransferase, EC 2.7.1.71
   ATP + Shikimate → ADP + 3-phosphoshikimate  (cytosol)

9. Phosphoenolpyruvate:3-phosphoshikimate, EC 2.5.1.19
   Phosphoenolpyruvate + 3-phosphoshikimate ⇌ Phosphate + H+ + 5-O--1-Carboxyvinyl-3-phosphoshikimate  (cytosol)

10. 5-O-(1-Carboxyvinyl)-3-phosphoshikimate phosphate-lyase, EC 4.2.3.5
   5-O--1-Carboxyvinyl-3-phosphoshikimate → Phosphate + H+ + Chorismate  (cytosol)

11. Chorismate pyruvate-lyase (amino-accepting), EC 4.1.3.27
   NH3 + Chorismate → H2O + Pyruvate + H+ + Anthranilate  (cytosol)

12. N-(5-Phospho-D-ribosyl)anthranilate:pyrophosphate, EC 2.4.2.18
   Anthranilate + PRPP → PPi + N-5-phosphoribosyl-anthranilate  (cytosol)

13. N-(5-Phospho-beta-D-ribosyl)anthranilate ketol-isomerase, EC 5.3.1.24
   N-5-phosphoribosyl-anthranilate ⇌ 1-(2-carboxyphenylamino)-1-deoxyribulose 5-phosphate  (cytosol)

14. 1-(2-Carboxyphenylamino)-1-deoxy-D-ribulose-5-phosphate, EC 4.1.1.48
   H+ + 1-(2-carboxyphenylamino)-1-deoxyribulose 5-phosphate → H2O + CO2 + Indoleglycerol phosphate  (cytosol)

15. Chorismate pyruvate-lyase (amino-accepting), EC 4.1.3.27
   L-Glutamine + Chorismate → Pyruvate + L-Glutamate + H+ + Anthranilate  (cytosol)

16. Chorismate pyruvatemutase, EC 5.4.99.5
   Chorismate → Prephenate  (cytosol)

17. Prephenate hydro-lyase (decarboxylating), EC 4.2.1.51, 4.2.1.91
   H+ + Prephenate → H2O + CO2 + Phenylpyruvate  (cytosol)